lotaustralin degradation in an organism or community that the file does not name
Subsystem of Leptolyngbya_sp.O-77 (paromita98/RECONSTRUCTION-OF-GENOME-SCALE-METABOLIC-MODEL), a genome-scale metabolic model of an organism or community that the file does not name. It holds 15 reactions and 1 gene.

reaction | equation | compartment | EC | gene rule | PMID
cellobiose glucohydrolase | H2O + CELB → 2 beta-D-Glucose | cytosol | 3.2.1.21 | NZ_AP017367_1_1322007_1323359 | -
cellobiose glucohydrolase | H2O + CELB → 2 D-Glucose | cytosol | 3.2.1.21 | NZ_AP017367_1_1322007_1323359 | -
beta-glucosidase (methyl-alpha-D-glucoside) | H2O + alpha-Methyl-D-glucoside ⇌ D-Glucose + Methanol | cytosol | 3.2.1.21 | NZ_AP017367_1_1322007_1323359 | -
beta-glucosidase | H2O + beta-Methylglucoside ⇌ D-Glucose + Methanol | cytosol | 3.2.1.21 | NZ_AP017367_1_1322007_1323359 | -
beta-D-Glucosyl-2-coumarinate glucohydrolase | H2O + beta-D-Glucosyl-2-coumarinate → D-Glucose + 2-Coumarinate | cytosol | 3.2.1.21 | NZ_AP017367_1_1322007_1323359 | -
D-Glucoside glucohydrolase | H2O + D-Glucoside → D-Glucose + ROH | cytosol | 3.2.1.21 | NZ_AP017367_1_1322007_1323359 | -
Cyanoglycoside glucohydrolase | H2O + Cyanoglycoside → D-Glucose + Cyanohydrin | cytosol | 3.2.1.21 | NZ_AP017367_1_1322007_1323359 | -
cellobiose glucohydrolase | H2O + beta-Cellobiose → 2 beta-D-Glucose | cytosol | 3.2.1.21 | NZ_AP017367_1_1322007_1323359 | -
cellobiose glucohydrolase | H2O + alpha-Cellobiose → 2 ALPHA-D-GLUCOSE | cytosol | 3.2.1.21 | NZ_AP017367_1_1322007_1323359 | -
Cyanoglycoside glucohydrolase | H2O + Cyanoglycoside → beta-D-Glucose + Cyanohydrin | cytosol | 3.2.1.21 | NZ_AP017367_1_1322007_1323359 | -
Cyanoglycoside glucohydrolase | H2O + Cyanoglycoside → Cyanohydrin + ALPHA-D-GLUCOSE | cytosol | 3.2.1.21 | NZ_AP017367_1_1322007_1323359 | -
beta-D-Glucosyl-2-coumarinate glucohydrolase | H2O + beta-D-Glucosyl-2-coumarinate → beta-D-Glucose + 2-Coumarinate | cytosol | 3.2.1.21 | NZ_AP017367_1_1322007_1323359 | -
beta-D-Glucosyl-2-coumarinate glucohydrolase | H2O + beta-D-Glucosyl-2-coumarinate → 2-Coumarinate + ALPHA-D-GLUCOSE | cytosol | 3.2.1.21 | NZ_AP017367_1_1322007_1323359 | -
1,4-beta-D-Glucan glucohydrolase | H2O + Cellulose → beta-D-Glucose | cytosol | 3.2.1.21 | NZ_AP017367_1_1322007_1323359 | -
Extracellular cellulose degradation | 499 H2O + Cellulose-e0 → 500 D-Glucose | extracellular space | 3.2.1.21 | NZ_AP017367_1_1322007_1323359 | -